# Base excision repair - Wolbachia endosymbiont of Drosophila aff. chauvacae BK-2020
KEGG pathway wedc03410
Organism: Wolbachia endosymbiont of Drosophila aff. chauvacae BK-2020 (Prokaryotes > Bacteria > Alphaproteobacteria > Wolbachia)
Projected from a reference pathway through KEGG orthologs, so not all of it need apply to this organism.
Class: Genetic Information Processing > Replication and repair

## Genes
* nth (R0F62_03500): endonuclease III [K10773; EC 3.2.2.-, 4.2.99.18]
* R0F62_01890: DNA-3-methyladenine glycosylase [K03652; EC 3.2.2.21]
* mutM (R0F62_01630): bifunctional DNA-formamidopyrimidine glycosylase/DNA-(apurinic or apyrimidinic site) lyase [K10563; EC 3.2.2.23, 4.2.99.18]
* R0F62_00025: uracil-DNA glycosylase [K21929; EC 3.2.2.27]
* R0F62_02430: exodeoxyribonuclease III [K01142; EC 3.1.11.2]
* recJ (R0F62_04420): single-stranded-DNA-specific exonuclease RecJ [K07462; EC 3.1.-.-]
* ligA (R0F62_03560): NAD-dependent DNA ligase LigA [K01972; EC 6.5.1.2]
